1496.2021.PATRIC.KEGGprot.bhi (csbl/cdifficile_diet_interactions): Glycerophospholipid metabolism
Organism: an organism or community that the file does not name
13 reactions and 20 genes.
The model file names no subsystems; reactions are grouped by the subsystem or pathway that their identifiers have in BiGG, VMH, KEGG or MetaCyc, so a group may be only a fragment of its pathway.
The model names genes by KEGG entries, such as lbl:LBL_1850. These are probably homologs, not this organism's own genes.

- ps_BS + H+ ⇌ Phosphatidylethanolamine + CO2 in the cytosol. Phsophatidyl-L-serine carboxy-lyase (EC 4.1.1.65), encoded by lbl:LBL_1850 or lbj:LBJ_1632.
- H2O + Phosphatidylethanolamine ⇌ H+ + Aminoethanol + 1,2-diacyl-sn-glycerol 3-phosphate in the cytosol. Phosphatidylethanolamine phosphatidohydrolase (EC 3.1.4.4), encoded by dex:HWD60_04795.
- Aminoethanol → NH3 + Acetaldehyde in the cytosol. Ethanolamine Ammonia-Lyase (Acetaldehyde-Forming) (EC 4.3.1.7), encoded by cdf:CD630_19130 or cdf:CD630_19140 or cdf:CD630_19120.
- Lecithin + H2O ⇌ H+ + Choline + 1,2-diacyl-sn-glycerol 3-phosphate in the cytosol. Phosphatidylcholine phosphatidohydrolase (EC 3.1.4.4), encoded by dex:HWD60_04795.
- CTP + 1,2-diacyl-sn-glycerol 3-phosphate ⇌ PPi + CDP-diacylglycerol in the cytosol. CTP:phosphatidate cytidyltransferase (EC 2.7.7.41), encoded by cdf:CD630_21350.
- CDP-diacylglycerol + Glycerol-3-phosphate ⇌ Phosphatidylglycerophosphate + CMP + H+ in the cytosol. CDPdiacylglycerol:sn-glycerol-3-phosphate 3-phosphatidyltransferase (EC 2.7.8.5), encoded by hru:Halru_2656 or cdf:CD630_13270.
- H2O + Phosphatidylglycerophosphate ⇌ Phosphate + Phosphatidylglycerol in the cytosol. Phosphatidylglycerophosphate phosphohydrolase (EC 3.1.3.27), encoded by pib:BBD41_25135.
- 2 Phosphatidylglycerol ⇌ Cardiolipin + Glycerol in the cytosol. cardiolipin synthase (EC 2.7.8.-), encoded by caba:SBC2_45820 or cdf:CD630_01920 or xph:XppCFBP6546_13635 or cdf:CD630_34040 or anr:Ana3638_18280.
- Glycerophosphoethanolamine + H2O → H+ + Glycerol-3-phosphate + Aminoethanol in the cytosol. Glycerophosphodiester phosphodiesterase (Glycerophosphoethanolamine) (EC 3.1.4.2, 3.1.4.46), encoded by cdf:CD630_16660 or cdf:CD630_14020 or mana:MAMMFC1_04217 or bcf:bcf_13095.
- NAD + Glycerol-3-phosphate ⇌ NADH + H+ + Glycerone-phosphate in the cytosol. 1.1.1.8-RXN (EC 1.1.1.94), encoded by pdc:CDIF630_02884.
- NADP + Glycerol-3-phosphate ⇌ NADPH + H+ + Glycerone-phosphate in the cytosol. Glycerol-3-Phosphate Dehydrogenase (Nad(P)+)-(Nadp) (EC 1.1.1.94), encoded by pdc:CDIF630_02884.
- CTP + Glycerol-3-phosphate ⇌ CDPglycerol + PPi in the cytosol. CTP:sn-glycerol-3-phosphate cytidylyltransferase (EC 2.7.7.39), no gene assigned.
- Glycerophosphocholine + H2O → Choline + H+ + Glycerol-3-phosphate in the cytosol. Sn-Glycero-3-Phosphocholine Glycerophosphohydrolase (EC 3.1.4.2, 3.1.4.46), encoded by cdf:CD630_16660 or cdf:CD630_14020 or mana:MAMMFC1_04217 or bcf:bcf_13095.

Genes: lbl:LBL_1850, lbj:LBJ_1632, cdf:CD630_19130, cdf:CD630_19140, cdf:CD630_19120, caba:SBC2_45820, cdf:CD630_01920, xph:XppCFBP6546_13635, cdf:CD630_34040, anr:Ana3638_18280, cdf:CD630_16660, cdf:CD630_14020, mana:MAMMFC1_04217, bcf:bcf_13095, hru:Halru_2656, cdf:CD630_13270, pib:BBD41_25135, dex:HWD60_04795, pdc:CDIF630_02884, cdf:CD630_21350